Organism: Bos taurus
Category: Metabolic

Reactions:
1. NADH + Dihydroxyacetone phosphate + Hydrogen Ion => NAD + Glycerol 3-phosphate; catalyst: Glycerol-3-phosphate dehydrogenase [NAD(+)], cytoplasmic (GPD1)
2. Isoheneicosanoyl-CoA + Glycerol 3-phosphate => Coenzyme A + LPA(i-21:0/0:0); catalyst: Dihydroxyacetone phosphate acyltransferase (GNPAT)
3. Transport: LPA(i-21:0/0:0) [Mitochondrial Outer Membrane] => LPA(i-21:0/0:0) [Endoplasmic Reticulum Membrane]
4. LPA(i-21:0/0:0) + Lauroyl-CoA => Coenzyme A + PA(i-21:0/12:0); catalyst: 1-acyl-sn-glycerol-3-phosphate acyltransferase alpha (AGPAT1)
5. Water + PA(i-21:0/12:0) => DG(i-21:0/12:0/0:0) + Phosphate; catalyst: Lipin 1 (LPIN1)
6. DG(i-21:0/12:0/0:0) + Tetradecanoyl-CoA => Coenzyme A + TG(i-21:0/12:0/14:0); catalyst: Diacylglycerol O-acyltransferase 1 (DGAT1)

Linked pathways:
Glycolysis via Dihydroxyacetone phosphate

Proteins:
Glycerol-3-phosphate dehydrogenase [NAD(+)], cytoplasmic (GPD1, Q5EA88); Dihydroxyacetone phosphate acyltransferase (GNPAT, A4IF87); Lipin 1 (LPIN1, E1BPE8); Diacylglycerol O-acyltransferase 1 (DGAT1, Q8MK44); 1-acyl-sn-glycerol-3-phosphate acyltransferase alpha (AGPAT1, Q95JH2)

Metabolites:
Coenzyme A; DG(i-21:0/12:0/0:0); Dihydroxyacetone phosphate; Glycerol 3-phosphate; Hydrogen Ion; Isoheneicosanoyl-CoA; LPA(i-21:0/0:0); Lauroyl-CoA; NAD; NADH; PA(i-21:0/12:0); Phosphate; TG(i-21:0/12:0/14:0); Tetradecanoyl-CoA; Water

Description:
A triglyceride (TG, triacylglycerol, TAG, or triacylglyceride) is an ester derived from glycerol and three fatty acids. Triglycerides are the main constituents of body fat in humans and other animals, as well as vegetable fat. They are also present in the blood to enable the bidirectional transference of adipose fat and blood glucose from the liver, and are a major component of human skin oils (Wikipedia). De novo biosynthesis of triglycerides is also known as the phosphatidic acid pathway, and it is mainly associated with the liver and adipose tissue. All membrane-localized enzymes are coloured dark green in the image. First, dihydroxyacetone phosphate (or glycerone phosphate) from glycolysis is used by the cytosolic enzyme glycerol-3-phosphate dehydrogenase [NAD(+)] to synthesize sn-glycerol 3-phosphate. Second, the mitochondrial outer membrane enzyme glycerol-3-phosphate acyltransferase esterifies an acyl-group to the sn-1 position of sn-glycerol 3-phosphate to form 1-acyl-sn-glycerol 3-phosphate (lysophosphatidic acid or LPA). The next three steps are localized to the endoplasmic reticulum membrane. The enzyme 1-acyl-sn-glycerol-3-phosphate acyltransferase converts LPA into phosphatidic acid (1,2-diacyl-sn-glycerol 3-phosphate) by esterifying an acyl-group to the sn-2 position of the glycerol backbone. Next, magnesium-dependent phosphatidate phosphatase catalyzes the conversion of phosphatidic acid into diacylglycerol. Last, the enzyme diacylglycerol O-acyltransferase synthesizes triacylglycerol from diacylglycerol and a fatty acyl-CoA.

Pathway: De Novo Triacylglycerol Biosynthesis TG(i-21:0/12:0/14:0) (SMP0111278, PW112321)